Pentose phosphate pathway in an organism or community that the file does not name
Subsystem of AedesFastafaa_SEED_model (natJimenez/eukaryo_methods), a genome-scale metabolic model of an organism or community that the file does not name. It holds 17 reactions.
The model file names no subsystems; reactions are grouped by the subsystem or pathway that their identifiers have in BiGG, VMH, KEGG or MetaCyc, so a group may be only a fragment of its pathway.

reaction | equation | compartment | EC | gene rule | PMID
ATP D ribose 5 phosphate diphosphotransferase | ATP + ribose-5-phosphate → AMP + H+ + PRPP | cytosol_0 | 2.7.6.1 | unknown gene | -
D ribose 5 phosphate aldose ketose isomerase | ribose-5-phosphate ⇌ D-Ribulose5-phosphate | cytosol_0 | 5.3.1.6 | unknown gene | -
D ribose 5 phosphate aldose ketose isomerase n0 | ribose-5-phosphate ⇌ D-Ribulose5-phosphate | nucleus_0 | 5.3.1.6 | unknown gene | -
6-Phospho-D-gluconate:NADP+ 2-oxidoreductase (decarboxylating) | NADP + 6-Phospho-D-gluconate → NADPH + CO2 + D-Ribulose5-phosphate | mitochondria_0 | 1.1.1.351, 1.1.1.44 | unknown gene | -
Sedoheptulose 7 phosphate D glyceraldehyde 3 phosphate glycolaldehyde transferase d0 | Glyceraldehyde3-phosphate + Sedoheptulose7-phosphate ⇌ ribose-5-phosphate + D-Xylulose5-phosphate | stroma_0 | 2.2.1.1 | unknown gene | -
ATP D ribose 5 phosphate diphosphotransferase d0 | ATP + ribose-5-phosphate → AMP + H+ + PRPP | stroma_0 | 2.7.6.1 | unknown gene | -
D ribose 5 phosphate aldose ketose isomerase d0 | ribose-5-phosphate ⇌ D-Ribulose5-phosphate | stroma_0 | 5.3.1.6 | unknown gene | -
D-Ribulose-5-phosphate 3-epimerase | D-Ribulose5-phosphate ⇌ D-Xylulose5-phosphate | stroma_0 | 5.1.3.1 | unknown gene | -
beta D Fructose 6 phosphate D glyceraldehyde 3 phosphate glycolaldehyde transferase d0 | Glyceraldehyde3-phosphate + 6-O-phosphonato-beta-D-fructofuranose ⇌ D-Xylulose5-phosphate + D-Erythrose4-phosphate | stroma_0 | 2.2.1.1 | unknown gene | -
TRANSALDOL-RXN | Glyceraldehyde3-phosphate + Sedoheptulose7-phosphate ⇌ D-Erythrose4-phosphate + 6-O-phosphonato-beta-D-fructofuranose | stroma_0 | 2.2.1.2 | unknown gene | -
ATP:D-Gluconate 6-phosphotransferase | ATP + GLCN → ADP + H+ + 6-Phospho-D-gluconate | cytosol_0 | 2.7.1.12 | unknown gene | -
6-Phospho-D-gluconate:NADP+ 2-oxidoreductase (decarboxylating) | NADP + 6-Phospho-D-gluconate → NADPH + CO2 + D-Ribulose5-phosphate | cytosol_0 | 1.1.1.351, 1.1.1.44 | unknown gene | -
6-Phospho-D-glucono-1,5-lactone lactonohydrolase | H2O + 6-phospho-D-glucono-1-5-lactone ⇌ H+ + 6-Phospho-D-gluconate | cytosol_0 | 3.1.1.31 | unknown gene | -
beta-D-Glucose-6-phosphate:NADP+ 1-oxoreductase | NADP + beta-D-Glucose 6-phosphate ⇌ NADPH + H+ + 6-phospho-D-glucono-1-5-lactone | cytosol_0 | 1.1.1.49 | unknown gene | -
beta-D-Glucose-6-phosphate:NADP+ 1-oxoreductase | NADP + beta-D-Glucose 6-phosphate ⇌ NADPH + H+ + 6-phospho-D-glucono-1-5-lactone | stroma_0 | 1.1.1.49 | unknown gene | -
6-Phospho-D-glucono-1,5-lactone lactonohydrolase | H2O + 6-phospho-D-glucono-1-5-lactone ⇌ H+ + 6-Phospho-D-gluconate | stroma_0 | 3.1.1.31 | unknown gene | -
6-Phospho-D-gluconate:NADP+ 2-oxidoreductase (decarboxylating) | NADP + 6-Phospho-D-gluconate → NADPH + CO2 + D-Ribulose5-phosphate | stroma_0 | 1.1.1.351, 1.1.1.44 | unknown gene | -